Lactobacillus rhamnosus strain 40f (Tjmoutinho/Lactobacillus): Glutathione metabolism
Organism: Lacticaseibacillus rhamnosus
5 reactions and 6 genes.
The model file names no subsystems; reactions are grouped by the subsystem or pathway that their identifiers have in BiGG, VMH, KEGG or MetaCyc, so a group may be only a fragment of its pathway.

- H2O + Cys-Gly <-> Glycine + L-Cysteine in the cytosol. L-cysteinylglycine dipeptidase (EC 3.4.11.1, 3.4.11.2, 3.4.11.23), encoded by 47715__SBML_DOTcSBML_DOT__peg_._1600 or (47715__SBML_DOTcSBML_DOT__peg_._2953 or 47715__SBML_DOTcSBML_DOT__peg_._361).
- ATP + L-Glutamate + L-Cysteine -> ADP + Phosphate + H+ + gamma-Glutamylcysteine in the cytosol. L-Glutamate:L-cysteine gamma-ligase (ADP-forming) (EC 6.3.2.2), encoded by 47715__SBML_DOTcSBML_DOT__peg_._2042.
- L-Glutamate + Cys-Gly -> H2O + GSH in the cytosol. glutathione gamma-glutamylaminopeptidase (EC 2.3.2.2, 3.4.19.13), no gene assigned.
- H2O2 + 2 GSH -> 2 H2O + Oxidized glutathione in the cytosol. Glutathione:hydrogen-peroxide oxidoreductase (EC 1.11.1.9), encoded by 47715__SBML_DOTcSBML_DOT__peg_._650 or 47715__SBML_DOTcSBML_DOT__peg_._650.
- 2 GSH + H2S2O3 <-> H+ + Sulfite + Oxidized glutathione + H2S in the cytosol. Thiosulfate:thiol sulfurtransferase (EC 2.8.1.3), encoded by 47715__SBML_DOTcSBML_DOT__peg_._1357.

Genes: 47715__SBML_DOTcSBML_DOT__peg_._2042, 47715__SBML_DOTcSBML_DOT__peg_._1600, 47715__SBML_DOTcSBML_DOT__peg_._2953, 47715__SBML_DOTcSBML_DOT__peg_._361, 47715__SBML_DOTcSBML_DOT__peg_._650, 47715__SBML_DOTcSBML_DOT__peg_._1357